Lactobacillus hilgardii DSM 20176 = ATCC 8290 (Tjmoutinho/Lactobacillus): Nicotinate and nicotinamide metabolism
Organism: Lentilactobacillus hilgardii DSM 20176 = ATCC 8290
10 reactions and 11 genes.
The model file names no subsystems; reactions are grouped by the subsystem or pathway that their identifiers have in BiGG, VMH, KEGG or MetaCyc, so a group may be only a fragment of its pathway.

reaction | equation | compartment | EC | gene rule | PMID
rxn01646_c: N-Ribosylnicotinamide:orthophosphate ribosyltransferase | Phosphate + N-Ribosylnicotinamide <-> H+ + Nicotinamide + Ribose 1-phosphate | cytosol | 2.4.2.1 | 1423757_._3_._peg_._48 | -
rxn00938_c: Nicotinamide amidohydrolase | H2O + Nicotinamide -> NH3 + Niacin | cytosol | 3.5.1.19, 3.5.1.4 | 1423757_._3_._peg_._673 | -
rxn01647_c: Nicotinate D-ribonucleoside:orthophosphate ribosyltransferase | Phosphate + Nicotinate D-ribonucleoside <-> H+ + Niacin + Ribose 1-phosphate | cytosol | 2.4.2.1 | 1423757_._3_._peg_._48 | -
rxn01265_c: Nicotinate D-ribonucleotide:diphosphate phosphoribosyltransferase | PPi + Nicotinate ribonucleotide <-> PRPP + Niacin | cytosol | 2.4.2.11 | 1423757_._3_._peg_._1503 or 1423757_._3_._peg_._521 | -
rxn02402_c: Nicotinate-nucleotide:pyrophosphate phosphoribosyltransferase (carboxylating) | H+ + PRPP + Quinolinate -> CO2 + PPi + Nicotinate ribonucleotide | cytosol | 2.4.2.19 | 1423757_._3_._peg_._941 or 1423757_._3_._peg_._64 | -
rxn02155_c: ATP:nicotinamide-nucleotide adenylyltransferase | ATP + Nicotinate ribonucleotide <-> PPi + Deamido-NAD | cytosol | 2.7.7.1, 2.7.7.18 | 1423757_._3_._peg_._1777 or 1423757_._3_._peg_._1777 | -
rxn00138_c: deamido-NAD+:ammonia ligase (AMP-forming) | ATP + NH3 + Deamido-NAD -> NAD + PPi + AMP + 2 H+ | cytosol | 6.3.1.5, 6.3.5.1 | 1423757_._3_._peg_._520 | -
rxn01671_c: ATP:N-ribosylnicotinamide 5'-phosphotransferase | ATP + N-Ribosylnicotinamide <-> ADP + H+ + Nicotinamide ribonucleotide | cytosol | 2.7.1.22 | 1423757_._3_._peg_._1072 or 1423757_._3_._peg_._759 | -
rxn00105_c: ATP:nicotinamide-nucleotide adenylyltransferase | ATP + Nicotinamide ribonucleotide <-> NAD + PPi | cytosol | 2.7.7.1, 2.7.7.18 | 1423757_._3_._peg_._1777 | -
rxn00077_c: ATP:NAD+ 2'-phosphotransferase | ATP + NAD <-> NADP + ADP + H+ | cytosol | 2.7.1.23 | 1423757_._3_._peg_._2056 | -